SRR9205810.asm1 (Gibbons-Lab/2021_microbiome_course_data): Valine, leucine, and isoleucine metabolism
Organism: an organism or community that the file does not name
20 reactions and 15 genes.
The model file names no subsystems; reactions are grouped by the subsystem or pathway that their identifiers have in BiGG, VMH, KEGG or MetaCyc, so a group may be only a fragment of its pathway.

- (R)-2,3-Dihydroxy-3-methylbutanoate -> 3-Methyl-2-oxobutanoate + H2O in the cytosol. Dihydroxy-acid dehydratase (2,3-dihydroxy-3-methylbutanoate) (EC 4.2.1.9), encoded by k141_70_31.
- 3-Methyl-2-oxobutanoate + Acetyl-CoA + H2O -> 3-Carboxy-3-hydroxy-4-methylpentanoate + CoA + H+ in the cytosol. 2-isopropylmalate synthase (EC 2.3.3.13), encoded by k141_70_24 or k141_70_27.
- 2-Isopropylmaleate + H2O <-> 3-Carboxy-3-hydroxy-4-methylpentanoate in the cytosol. 2-isopropylmalate hydratase (EC 4.2.1.33), encoded by k141_70_25 or k141_70_26 or (k141_70_25 and k141_70_26).
- 2-Oxoglutarate + L-Valine <-> 3-Methyl-2-oxobutanoate + L-Glutamate in the cytosol. Valine transaminase (EC 2.6.1.42, 2.6.1.6), encoded by k141_29_102 or k141_42_104.
- 3-Methyl-2-oxobutanoate + L-Alanine <-> Pyruvate + L-Valine in the cytosol. Valine-pyruvate aminotransferase (EC 2.6.1.66), encoded by k141_2_124.
- 2-Oxobutanoate + H+ + Pyruvate -> (S)-2-Aceto-2-hydroxybutanoate + CO2 in the cytosol. 2-aceto-2-hydroxybutanoate synthase (EC 2.2.1.6), encoded by k141_70_32.
- (S)-2-Aceto-2-hydroxybutanoate + H+ + NADPH <-> (R)-2,3-Dihydroxy-3-methylpentanoate + NADP+ in the cytosol. Ketol-acid reductoisomerase (2-Acetolactate) (EC 1.1.1.86), encoded by k141_70_34.
- (R)-2,3-Dihydroxy-3-methylpentanoate -> (S)-3-Methyl-2-oxopentanoate + H2O in the cytosol. Dihydroxy-acid dehydratase (2,3-dihydroxy-3-methylpentanoate) (EC 4.2.1.9), encoded by k141_70_31.
- 2-Oxoglutarate + L-Isoleucine <-> (S)-3-Methyl-2-oxopentanoate + L-Glutamate in the cytosol. Isoleucine transaminase (EC 2.6.1.42), encoded by k141_42_104.
- 2-Oxoglutarate + L-Leucine <-> 4-Methyl-2-oxopentanoate + L-Glutamate in the cytosol. Leucine transaminase (EC 2.6.1.42, 2.6.1.6, 2.6.1.67), encoded by k141_42_104.
- H+ + 2 Pyruvate -> (S)-2-Acetolactate + CO2 in the cytosol. Acetolactate synthase (EC 2.2.1.6), encoded by k141_70_32.
- (R)-2,3-Dihydroxy-3-methylbutanoate + NADP+ <-> (S)-2-Acetolactate + H+ + NADPH in the cytosol. Ketol-acid reductoisomerase (2,3-dihydroxy-3-methylbutanoate) (EC 1.1.1.383, 1.1.1.86), encoded by k141_70_34.
- 2 methylbutyraldehyde + NADH <-> H+ + Isobutanol + NAD+ in the cytosol. IBHH, encoded by k141_2_54 or k141_61_23.
- 3-Carboxy-2-hydroxy-4-methylpentanoate + NAD+ -> 3-Carboxy-4-methyl-2-oxopentanoate + H+ + NADH in the cytosol. 3-isopropylmalate dehydrogenase (EC 1.1.1.85), encoded by k141_70_28.
- 3-Carboxy-4-methyl-2-oxopentanoate + H+ -> 4-Methyl-2-oxopentanoate + CO2 in the cytosol. 2-Oxo-4-methyl-3-carboxypentanoate decarboxylation (EC 1.1.1.85), encoded by k141_42_104 or k141_70_28 (can also be spontaneous).
- 3-Carboxy-2-hydroxy-4-methylpentanoate <-> 2-Isopropylmaleate + H2O in the cytosol. 3-isopropylmalate dehydratase (EC 4.2.1.33), encoded by k141_70_25 or k141_70_26 or (k141_70_25 and k141_70_26).
- FAD + 2-methylbutanoyl-CoA -> Trans-2-Methylbut-2-enoyl-CoA + FADH2 + 4 H+ in the cytosol. MB2CFO, encoded by k141_67_115.
- 2-Methyl-3-oxopropanoate + CoA + NAD+ -> CO2 + NADH + Propanoyl-CoA in the cytosol. Methylmalonate semialdehyde dehydrogenase (EC 1.2.1.27), no gene assigned.
- L-Threonine -> 2-Oxobutanoate + Ammonium in the cytosol. L-threonine deaminase (EC 4.3.1.19), encoded by k141_2_126 or k141_70_32.
- 2-Oxobutanoate + Hydroxy ethyl Thiamin diphosphate -> (S)-2-Aceto-2-hydroxybutanoate + Thiamine diphosphate in the cytosol. Isoleucine biosynthesi step i, encoded by k141_70_32.